Path2Models BMID000000142587: Phenylalanine metabolism
Organism: Francisella cf. novicida (strain 3523)
5 reactions and 4 genes.
The model assigns no subsystems; reactions are grouped by the KEGG pathway of their KEGG reaction, so a group may be only a fragment of its pathway. Arrows are two-way because the pipeline did not curate directions.

reaction | equation | compartment | EC | gene rule | PMID
L-Phenylalanine:2-oxoglutarate aminotransferase | 2-oxoglutarate + L-phenylalanine ⇌ keto-phenylpyruvate + L-glutamate | intracellular | 2.6.1.1, 2.6.1.24, 2.6.1.42, 2.6.1.5, 2.6.1.57, 2.6.1.58, 2.6.1.60, 2.6.1.7, 2.6.1.9 | FN3523_0375 or FN3523_1181 or FN3523_1792 | -
L-phenylalanine:NAD+ oxidoreductase (deaminating) | H2O + NAD(+) + L-phenylalanine ⇌ H(+) + NADH(2-) + NH4(+) + keto-phenylpyruvate | intracellular | 1.4.1.20, 1.4.1.9 | FN3523_0375 or FN3523_1181 or FN3523_1792 | -
L-Phenylalanine:oxygen oxidoreductase (deaminating) | H2O + dioxygen + L-phenylalanine ⇌ NH4(+) + keto-phenylpyruvate + hydrogen peroxide | intracellular | 1.4.3.2 | FN3523_0375 or FN3523_1181 or FN3523_1792 | -
L-phenylalanine:pyruvate aminotransferase | pyruvate + L-phenylalanine ⇌ keto-phenylpyruvate + L-alanine zwitterion | intracellular | 2.6.1.58 | FN3523_0375 or FN3523_1181 or FN3523_1792 | -
L-Phenylalanine:oxygen 2-oxidoreductase (decarboxylating) | dioxygen + L-phenylalanine ⇌ CO(2) + 2-phenylacetamide | intracellular | 1.11.1.21, 1.11.1.7 | FN3523_0578 | -

Genes: FN3523_0375, FN3523_1181, FN3523_1792, FN3523_0578